Fatty acid oxidation in Homo sapiens (part 4 of 4)
Subsystem of Recon3D_Harvey_Used_in_Script_120502 (opencobra/COBRA.papers), a genome-scale metabolic model of Homo sapiens. It holds 673 reactions and 88 genes.

509. Palmitate:Coa Ligase (AMP-Forming), EC 6.2.1.3
   ATP C10H12N5O13P3 + CoA + Hexadecanoate (n-C16:0) -> AMP C10H12N5O7P + Diphosphate + Palmitoyl-CoA (n-C16:0CoA)  (endoplasmic reticulum)
   Genes: ACSL4 or ACSL3 or ACSBG2 or SLC27A2 or ACSL1 or ACSL6 or ACSL5

510. Palmitoyl Coenzyme A:L-Carnitine O-Palmitoyltransferase, EC 2.3.1.21
   L-Carnitine + Palmitoyl-CoA (n-C16:0CoA) <-> CoA + L-Palmitoylcarnitine  (endoplasmic reticulum)
   Genes: CPT1A and CPT2

511. Palmitoyl Coenzyme A:L-Carnitine O-Palmitoyltransferase
   CoA + Malonyl-Carnitin -> H+ + L-Carnitine + Malonyl CoA C24H33N7O19P3S  (peroxisome)
   Genes: CPT1A and CPT2

512. Carnitine Dimethyl Nonanoyl Transferase, Revsible, Peroxisomal
   L-Carnitine + 4,8 dimethylnonanoyl-CoA <-> CoA + 4,8 dimethylnonanoyl carnitine  (peroxisome)
   Genes: CROT or CRAT

513. Carnitine O-Aceyltransferase, Peroxisomal
   L-Carnitine + Propanoyl-CoA <-> CoA + Propionyl-carnitine  (peroxisome)
   Genes: CRAT

514. Transport into the Cytosol from Peroxisome (Carnitine)
   Propionyl-carnitine [peroxisome] -> Propionyl-carnitine [cytosol]

515. Palmitoyl Coenzyme A:L-Carnitine O-Palmitoyltransferase
   L-Carnitine + Linoleic coenzyme A -> CoA + Linoleyl carnitine  (peroxisome)
   Genes: CPT1A and CPT2

516. Production of Adipoyl Carnitine
   L-Carnitine + Adipoyl-CoA; 5-Carboxypentanoyl-CoA <-> CoA + Adipoyl carnitine; 5-Carboxypentanoyl carnitine  (peroxisome)
   Genes: CROT

517. Production of Dodecanedioyl Carnitine
   L-Carnitine + Dodecanedioyl Coenzyme A <-> CoA + Dodecanedioyl Carnitine  (peroxisome)
   Genes: CROT

518. Production of Sebacoyl Carnitine
   L-Carnitine + Sebacoyl Coenzyme A <-> CoA + Sebacoyl carnitine; decanedioyl carnitin  (peroxisome)
   Genes: CROT

519. Production of Suberyl Carnitine
   L-Carnitine + Suberyl-CoA; octadioyl-CoA <-> CoA + Suberyl carnitine; octanedioyl carnitine  (peroxisome)
   Genes: CROT

520. Production of Succinyl Carnitine
   L-Carnitine + Succinyl-CoA <-> CoA + Succinyl carnitine  (peroxisome)
   Genes: CROT

521. Malonyl Coenzyme A Decarboxylase Peroxisomal, EC 4.1.1.9
   H+ + Malonyl CoA C24H33N7O19P3S -> Acetyl-CoA + CO2  (peroxisome)
   Genes: MLYCD

522. (5-Glutamyl)-Peptide:Amino-Acid 5-Glutamyltransferase Arachidonic Acid Metabolism, EC 3.4.19.14
   H2O + Leukotriene C4 ER <-> L-Glutamate + Leukotriene D4 ER  (cytosol)
   Genes: (GGT5 or GGT1 or GGTLC1 or GGT2P or LOC102724197 or GGT7 or GGT6) or ((GGT5 or GGT1 or GGTLC1 or GGT2P or LOC102724197 or GGT7 or GGT6) and GGTLC2)

523. (S)-3-Hydroxyhexadecanoyl Coenzyme A:NAD+ Oxidoreductase
   NAD+ + 3S-Hydroxyhexadecanoyl Coenzyme A -> H+ + NADH + 3-Oxohexadecanoyl-CoA  (mitochondrion)
   Genes: HADHA and EHHADH and HADH

524. Myristoyl Coenzyme A:Acetylcoa C-Myristoyltransferase
   CoA + 3-Oxohexadecanoyl-CoA -> Acetyl-CoA + Tetradecanoyl-CoA (n-C14:0CoA)  (mitochondrion)
   Genes: (ACAA2 and HADHB) or (HADHB and ACAA1)

525. Long-Chain-Fatty-Acid---Coa Ligase
   ATP C10H12N5O13P3 + CoA + Hexadecenoate (n-C16:1) -> AMP C10H12N5O7P + Diphosphate + Trans-Hexadec-2-enoyl-CoA  (endoplasmic reticulum)
   Genes: ACSL4 or ACSL3 or ACSBG2 or SLC27A2 or ACSL1 or ACSL6 or ACSL5

526. Long-Chain-Fatty-Acid---Coa Ligase
   ATP C10H12N5O13P3 + CoA + Hexadecenoate (n-C16:1) -> AMP C10H12N5O7P + Diphosphate + Trans-Hexadec-2-enoyl-CoA  (cytosol)
   Genes: ACSL4 or ACSL3 or ACSBG2 or SLC27A2 or ACSL1 or ACSL6 or ACSL5

527. Long-Chain-Fatty-Acid---Coa Ligase
   ATP C10H12N5O13P3 + 8 H+ + CoA + Stearidonic acid C18:4, n-3 -> AMP C10H12N5O7P + Diphosphate + Stearoyl-CoA (n-C18:0CoA)  (endoplasmic reticulum)
   Genes: ACSL4 or ACSL3 or ACSBG2 or SLC27A2 or ACSL1 or ACSL6 or ACSL5

528. Long-Chain-Fatty-Acid---Coa Ligase
   ATP C10H12N5O13P3 + CoA + Octadecenoate (n-C18:1) -> AMP C10H12N5O7P + Diphosphate + Octadecenoyl-CoA (n-C18:1CoA)  (endoplasmic reticulum)
   Genes: ACSL4 or ACSL3 or ACSBG2 or SLC27A2 or ACSL1 or ACSL6 or ACSL5

529. Long-Chain-Fatty-Acid---Coa Ligase, EC 6.2.1.3
   ATP C10H12N5O13P3 + CoA + Linoleic acid (all cis C18:2) n-6 -> AMP C10H12N5O7P + Diphosphate + Linoleic coenzyme A  (endoplasmic reticulum)
   Genes: ACSL4 or ACSL3 or ACSBG2 or SLC27A2 or ACSL1 or ACSL6 or ACSL5

530. Palmitoyl Coenzyme A:L-Carnitine O-Palmitoyltransferase
   L-Carnitine + Linoleic coenzyme A -> CoA + Linoleyl carnitine  (endoplasmic reticulum)
   Genes: CPT1A and CPT2

531. Long-Chain-Fatty-Acid---Coa Ligase
   ATP C10H12N5O13P3 + CoA + Alpha-Linolenic acid, C18:3, n-3 -> AMP C10H12N5O7P + Diphosphate + Gamma-linolenoyl-CoA  (endoplasmic reticulum)
   Genes: ACSL4 or ACSL3 or ACSBG2 or SLC27A2 or ACSL1 or ACSL6 or ACSL5

532. Long-Chain-Fatty-Acid---Coa Ligase
   ATP C10H12N5O13P3 + CoA + Gamma-linolenic acid -> AMP C10H12N5O7P + Diphosphate + Gamma-linolenoyl-CoA  (endoplasmic reticulum)
   Genes: ACSL4 or ACSL3 or ACSBG2 or SLC27A2 or ACSL1 or ACSL6 or ACSL5

533. Long-Chain-Fatty-Acid---Coa Ligase, EC 6.2.1.15
   Arachidonic acid + ATP C10H12N5O13P3 + CoA -> AMP C10H12N5O7P + Diphosphate + C20:4-CoA  (endoplasmic reticulum)
   Genes: ACSL4 or ACSL3 or ACSBG2 or SLC27A2 or ACSL1 or ACSL6 or ACSL5

534. Palmitoyl Coenzyme A:L-Carnitine O-Palmitoyltransferase
   L-Carnitine + C20:4-CoA <-> CoA + C20:4 carnitine  (endoplasmic reticulum)
   Genes: CPT1A and CPT2

535. Long-Chain-Fatty-Acid Coenzyme A Ligase
   ATP C10H12N5O13P3 + CoA + Hexadecenoate (n-C16:1) -> AMP C10H12N5O7P + Diphosphate + Hexadecenoyl-CoA (n-C16:1CoA)  (endoplasmic reticulum)
   Genes: ACSL4 or ACSL3 or ACSBG2 or SLC27A2 or ACSL1 or ACSL6 or ACSL5

536. Palmitoyl Coenzyme A:L-Carnitine O-Palmitoyltransferase
   L-Carnitine + Hexadecenoyl-CoA (n-C16:1CoA) -> CoA + Hexadecenoyl carnitine  (endoplasmic reticulum)
   Genes: CPT1A and CPT2

537. RE1516X
   FAD + Linoleic coenzyme A <-> FADH2 + Trans,Cis,Cis-2,9,12-Octadecatrienoyl Coenzyme A  (peroxisome)
   Genes: ACOX1 or ACOX3

538. Enoyl Coenzyme A Hydratase
   H2O + Trans,Cis,Cis-2,9,12-Octadecatrienoyl Coenzyme A <-> (3S)-3-hydroxylinoleoyl-CoA  (peroxisome)
   Genes: EHHADH

539. 3-Hydroxyacyl Coenzyme A Dehydrogenase
   NAD+ + (3S)-3-hydroxylinoleoyl-CoA <-> H+ + NADH + 3-oxolinoleoyl-CoA; 3-oxo-(9Z,12Z)-9,12-Octadecadienoyl CoA  (peroxisome)
   Genes: HSD17B4 or EHHADH

540. Alpha-Methylacyl Coenzyme A Racemase
   25(S)-Trihydroxycoprostanoyl Coenzyme A <-> 3alpha,7alpha,12alpha-Trihydroxy-5beta-cholestanoyl-CoA  (mitochondrion)
   Genes: AMACR

541. Alpha-Methylacyl Coenzyme A Racemase
   25(S)-Trihydroxycoprostanoyl Coenzyme A <-> 3alpha,7alpha,12alpha-Trihydroxy-5beta-cholestanoyl-CoA  (peroxisome)
   Genes: AMACR

542. Long-Chain-Fatty-Acid- Coenzyme A Ligase
   CoA + ATP C10H12N5O13P3 + Hexadecenoate (n-C16:1) -> AMP C10H12N5O7P + Diphosphate + Hexadecenoyl-CoA (n-C16:1CoA)  (mitochondrion)
   Genes: ACSL4 or ACSL3 or ACSL1 or ACSL5 or ACSL6

543. Enoyl Coenzyme A Hydratase
   H2O + Trans-2-cis,cis,cis-8,11,14-eicosatetraenoyl-CoA <-> 3(S)-Hydroxy-Dihomo-Gama-Linolenoyl Coenzyme A  (peroxisome)
   Genes: EHHADH

544. 3-Hydroxyacyl Coenzyme A Dehydrogenase
   NAD+ + 3(S)-Hydroxy-Dihomo-Gama-Linolenoyl Coenzyme A <-> H+ + NADH + 3-oxo-dihomo-gama-linolenoyl-CoA  (peroxisome)
   Genes: HSD17B4 or EHHADH

545. Enoyl Coenzyme A Hydratase
   H2O + Trans-2-Cis-8-Tetradecadienoyl Coenzyme A <-> (3S)-3-Hydroxy-Cis-8-Tetradecenoyl Coenzyme A  (mitochondrion)
   Genes: ECHS1 or HADHA or EHHADH or HADHB

546. 3-Hydroxyacyl Coenzyme A Dehydrogenase
   NAD+ + (3S)-3-Hydroxy-Cis-8-Tetradecenoyl Coenzyme A <-> H+ + NADH + 3-Oxo-Cis-8-Tetradecenoyl Coenzyme A  (mitochondrion)
   Genes: HSD17B4 or EHHADH or HADH or HSD17B10

547. Long-Chain-Fatty-Acid- Coenzyme A Ligase
   ATP C10H12N5O13P3 + CoA + Timnodonic acid C20:5, n-3 -> AMP C10H12N5O7P + Diphosphate + Timnodonyl coenzyme A  (endoplasmic reticulum)
   Genes: SLC27A2 or ACSL4 or ACSL3 or ACSL1 or ACSL5 or ACSL6

548. Acyl Coenzyme A Oxidase
   O2 + Tetracosapentaenoyl coenzyme A, n-6 -> Hydrogen peroxide + Trans-2-All-Cis-6,9,12,15,18-Tetracosahexaenoyl Coenzyme A  (peroxisome)
   Genes: ACOX3 or ACOX2 or ACOX1

549. Enoyl Coenzyme A Hydratase
   H2O + Trans-2-All-Cis-6,9,12,15,18-Tetracosahexaenoyl Coenzyme A <-> 3(S)-Hydroxy-Tetracosa-6,9,12,15,18-All-Cis-Pentaenoyl Coenzyme A  (peroxisome)
   Genes: EHHADH

550. 3-Hydroxyacyl Coenzyme A Dehydrogenase
   NAD+ + 3(S)-Hydroxy-Tetracosa-6,9,12,15,18-All-Cis-Pentaenoyl Coenzyme A <-> H+ + NADH + 3-oxo-all-cis-6,9,12,15,18-tetracosapentaenoyl-CoA  (peroxisome)
   Genes: HSD17B4 or EHHADH

551. Acyl Coenzyme A Oxidase
   O2 + 25(S)-Trihydroxycoprostanoyl Coenzyme A -> Hydrogen peroxide + 3alpha,7alpha,12alpha-Trihydroxy-5beta-cholest-24-enoyl-CoA  (mitochondrion)
   Genes: ACOX1

552. Acyl Coenzyme A Oxidase
   O2 + 25(S)-Trihydroxycoprostanoyl Coenzyme A -> Hydrogen peroxide + 3alpha,7alpha,12alpha-Trihydroxy-5beta-cholest-24-enoyl-CoA  (peroxisome)
   Genes: ACOX3 or ACOX2 or ACOX1

553. Transport of 2-Methylcrotonoyl Coenzyme A into Cytosol
   Trans-2-Methylbut-2-enoyl-CoA [mitochondrion] <-> Trans-2-Methylbut-2-enoyl-CoA [cytosol]
   Genes: DBI

554. Transport of (R)-3-Hydroxybutanoyl Coenzyme A into Cytosol
   3hbcoa_R [mitochondrion] <-> 3hbcoa_R [cytosol]
   Genes: DBI

555. Transport of Decanoate (N-C10:0) by Diffusion
   Decanoate (n-C10:0) [extracellular space] <-> Decanoate (n-C10:0) [cytosol]
   Genes: SLC27A2

556. Transport of Decanoate (N-C10:0) into the E.R. by Diffusion
   Decanoate (n-C10:0) [cytosol] <-> Decanoate (n-C10:0) [endoplasmic reticulum]

557. Fatty Acid Omega Oxidation (Mc10->W-Ohmc10), Endoplasmatic Reticulum
   O2 + H+ + NADPH + Decanoate (n-C10:0) -> H2O + NADP+ + W-hydroxydecanoicacid  (endoplasmic reticulum)
   Genes: CYP4F2 and CYP4F3

558. Transport of W-Hydroxydecanoic Acid by Diffusion
   W-hydroxydecanoicacid [endoplasmic reticulum] <-> W-hydroxydecanoicacid [cytosol]

559. Fatty Acid Omega Oxidation (W-Ohmc10->Dc10)
   H2O + 2 NAD+ + W-hydroxydecanoicacid -> 3 H+ + 2 NADH + Sebacicacid  (cytosol)
   Genes: ADH5 and ALDH3A2

560. Activation of Sebacic Acidd
   ATP C10H12N5O13P3 + CoA + Sebacicacid -> AMP C10H12N5O7P + Diphosphate + Sebacoyl Coenzyme A  (cytosol)

561. Transport of Sebacic Acid into Cytosol (Diffusion)
   Sebacicacid [peroxisome] <-> Sebacicacid [cytosol]

562. Absorption Or Uptake of 13-Docosenoic Acid into Cells
   ATP C10H12N5O13P3 [cytosol] + CoA [cytosol] + 13Z)-13-docosenoic acid [extracellular space] -> AMP C10H12N5O7P [cytosol] + Diphosphate [cytosol] + 13-Docosenoyl Coenzyme A [cytosol]
   Genes: SLC27A1 or SLC27A2 or SLC27A3 or SLC27A4 or SLC27A5 or SLC27A6

563. Uptake of Docosanoic Acid by Cells by Diffusion
   Behenate, Docosanoate [extracellular space] <-> Behenate, Docosanoate [cytosol]

564. Activation of Docosanoic Acid for Transport
   ATP C10H12N5O13P3 + CoA + Behenate, Docosanoate -> AMP C10H12N5O7P + Diphosphate + Docosanoyl Coenzyme A  (cytosol)
   Genes: ACSBG1 or ACSBG2

565. Transport of Docosanoic Acid by Diffusion
   Behenate, Docosanoate [cytosol] <-> Behenate, Docosanoate [endoplasmic reticulum]

566. Fatty Acid Omega Oxidation by Hydroxylases (C22->C22Dc), Endoplasmatic Reticulum
   3 O2 + 2 H+ + 3 NADPH + Behenate, Docosanoate -> 4 H2O + 3 NADP+ + Docosanedioicacid  (endoplasmic reticulum)
   Genes: CYP4F2 and CYP4F3

567. Transport of Docosanedioic Acid by Diffusion
   Docosanedioicacid [endoplasmic reticulum] <-> Docosanedioicacid [cytosol]

568. Excretion of Docosanedioic Acid
   Docosanedioicacid [cytosol] <-> Docosanedioicacid [extracellular space]

569. Fatty Acid Omega Oxidation (C22->W-Ohc22), Endoplasmatic Reticulum
   O2 + NADPH + Behenate, Docosanoate -> H2O + NADP+ + W-Hydroxydocosanoicacid  (endoplasmic reticulum)
   Genes: CYP4F2 and CYP4F3

570. Transport of W-Hydroxydocosanoic Acid by Diffusion
   W-Hydroxydocosanoicacid [endoplasmic reticulum] <-> W-Hydroxydocosanoicacid [cytosol]

571. Fatty Acid Omega Oxidation (W-Ohc22->C22Dc)
   H2O + 2 NAD+ + W-Hydroxydocosanoicacid -> 2 H+ + 2 NADH + Docosanedioicacid  (cytosol)
   Genes: ADH5 and ALDH3A2

572. Fatty Acid Omega Oxidation (C16->W-Ohc16), Endoplasmatic Reticulum
   O2 + NADPH + Hexadecanoate (n-C16:0) -> H2O + NADP+ + Omega hydroxy hexadecanoate (n-C16:0)  (endoplasmic reticulum)
   Genes: CYP4F2 and CYP4F3

573. Transport of W-Hydroxypalmitic Acid by Diffusion
   Omega hydroxy hexadecanoate (n-C16:0) [endoplasmic reticulum] <-> Omega hydroxy hexadecanoate (n-C16:0) [cytosol]

574. Fatty Acid Omega Oxidation (W-Ohc16->C16Dc)
   H2O + 2 NAD+ + Omega hydroxy hexadecanoate (n-C16:0) -> 2 H+ + 2 NADH + Hexadecanediocacid  (cytosol)
   Genes: ADH5 and ALDH3A2

575. Transport of Hexadecanedioc Acid by Diffusion
   Hexadecanediocacid [cytosol] <-> Hexadecanediocacid [endoplasmic reticulum]

576. Fatty Acid Activation (C16Dc), Endoplasmatic Reticulum
   ATP C10H12N5O13P3 + CoA + Hexadecanediocacid -> AMP C10H12N5O7P + Diphosphate + Hexadecanedioyl Coenzyme A  (endoplasmic reticulum)
   Genes: ACSL5

577. Transport of Hexadecanedioyl Coa
   Hexadecanedioyl Coenzyme A [endoplasmic reticulum] <-> Hexadecanedioyl Coenzyme A [cytosol]
   Genes: DBI

578. Transport of Hexadecanedioyl Coa
   Hexadecanedioyl Coenzyme A [endoplasmic reticulum] -> Hexadecanedioyl Coenzyme A [peroxisome]
   Genes: DBI

579. Fatty Acid Beta Oxidation (C16Dc->C14Dc), Peroxisomal
   NAD+ + CoA + O2 + H2O + Hexadecanedioyl Coenzyme A -> H+ + NADH + Acetyl-CoA + Hydrogen peroxide + Tetradecanedioyl Coenzyme A  (peroxisome)
   Genes: ACOX1 and EHHADH and HSD17B4 and ACAA1

580. Fatty Acid Beta Oxidation (C14Dc->C12Dc), Peroxisomal
   NAD+ + CoA + O2 + H2O + Tetradecanedioyl Coenzyme A -> H+ + NADH + Acetyl-CoA + Hydrogen peroxide + Dodecanedioyl Coenzyme A  (peroxisome)
   Genes: ACOX1 and EHHADH and HSD17B4 and ACAA1

581. Thioesterification of Dodecanedioyl Coenzyme A for Release into Cytosol
   H2O + Dodecanedioyl Coenzyme A -> H+ + CoA + Dodecanedioic Acid  (peroxisome)
   Genes: ACOT8

582. Transport of Dodecanedioic Acid by Diffusion
   Dodecanedioic Acid [peroxisome] <-> Dodecanedioic Acid [cytosol]

583. Activation of Dodecanedioic Acid
   ATP C10H12N5O13P3 + CoA + Dodecanedioic Acid -> AMP C10H12N5O7P + Diphosphate + Dodecanedioyl Coenzyme A  (cytosol)

584. Fatty Acid Beta Oxidation (C12Dc->C10Dc), Peroxisomal
   NAD+ + CoA + O2 + H2O + Dodecanedioyl Coenzyme A -> H+ + NADH + Acetyl-CoA + Hydrogen peroxide + Sebacoyl Coenzyme A  (peroxisome)
   Genes: ACOX1 and EHHADH and HSD17B4 and ACAA1

585. Fatty Acid Beta Oxidation (C10Dc->C8Dc)
   NAD+ + CoA + O2 + H2O + Sebacoyl Coenzyme A -> H+ + NADH + Acetyl-CoA + Hydrogen peroxide + Suberyl-CoA; octadioyl-CoA  (peroxisome)
   Genes: ACOX1 and EHHADH and HSD17B4 and ACAA1

586. Fatty Acid Beta Oxidation (C8Dc->C6Dc), Peroxisomal
   NAD+ + CoA + O2 + H2O + Suberyl-CoA; octadioyl-CoA -> H+ + NADH + Acetyl-CoA + Hydrogen peroxide + Adipoyl-CoA; 5-Carboxypentanoyl-CoA  (peroxisome)
   Genes: ACOX1 and EHHADH and HSD17B4 and ACAA1

587. Thioesterification of Adipoyl Coenzyme A for Release into Cytosol
   H2O + Adipoyl-CoA; 5-Carboxypentanoyl-CoA -> H+ + CoA + Adipic acid; hexane-1,6-dioic acid  (peroxisome)
   Genes: ACOT8

588. Transport into Cytosol (Diffusion)
   Adipic acid; hexane-1,6-dioic acid [peroxisome] <-> Adipic acid; hexane-1,6-dioic acid [cytosol]

589. Activation of Adipic Acid for Formation of Adipoyl Carnitine
   ATP C10H12N5O13P3 + CoA + Adipic acid; hexane-1,6-dioic acid -> AMP C10H12N5O7P + Diphosphate + Adipoyl-CoA; 5-Carboxypentanoyl-CoA  (cytosol)

590. Fatty Acid Beta Oxidation (C6Dc->C4Dc), Peroxisomal
   NAD+ + CoA + O2 + H2O + Adipoyl-CoA; 5-Carboxypentanoyl-CoA -> H+ + NADH + Acetyl-CoA + Hydrogen peroxide + Succinyl-CoA  (peroxisome)
   Genes: ACOX1 and EHHADH and HSD17B4 and ACAA1

591. Thioesterification of Succinyl Coenzyme A for Release into Cytosol, EC 3.1.2.3
   H2O + Succinyl-CoA -> H+ + CoA + Succinate  (peroxisome)
   Genes: ACOT4 or ACOT8

592. Formation of 3-Hydroxy-Adipoyl Coa
   O2 + H2O + Adipoyl-CoA; 5-Carboxypentanoyl-CoA -> Hydrogen peroxide + 3-Hydroxy-Adipoyl Coenzyme A  (peroxisome)
   Genes: (ACOX1 and ECH1) or (ACOX1 and EHHADH) or (ACOX1 and ECH1) or (ACOX1 and EHHADH)

593. Formation of 3-Hydroxy-Adipate
   H2O + 3-Hydroxy-Adipoyl Coenzyme A -> H+ + CoA + 3-Hydroxy-Adipate  (peroxisome)

594. Thioesterification of Suberyl Coenzyme A for Release into Cytosol
   H2O + Suberyl-CoA; octadioyl-CoA -> H+ + CoA + Suberic acid  (peroxisome)
   Genes: ACOT8

595. Transport of Suberic Acid into Cytosol (Diffusion)
   Suberic acid [peroxisome] <-> Suberic acid [cytosol]

596. Activation of Suberic Acid for Formation of Suberyl Carnitine
   ATP C10H12N5O13P3 + CoA + Suberic acid -> AMP C10H12N5O7P + Diphosphate + Suberyl-CoA; octadioyl-CoA  (cytosol)

597. Formation of 3-Hydoxy-Suberyl Coa
   O2 + H2O + Suberyl-CoA; octadioyl-CoA -> Hydrogen peroxide + 3-Hydoxy-Suberyl Coenzyme A  (peroxisome)
   Genes: (ACOX1 and ECH1) or (ACOX1 and EHHADH) or (ACOX1 and ECH1) or (ACOX1 and EHHADH)

598. Formation of 3-Hydoxy-Suberic Acid
   H2O + 3-Hydoxy-Suberyl Coenzyme A -> H+ + CoA + 3-Hydoxy-Suberic Acid  (peroxisome)

599. Thioesterification of Sebacoylcoa for Release into Cytosol
   H2O + Sebacoyl Coenzyme A -> H+ + CoA + Sebacicacid  (peroxisome)
   Genes: ACOT8

600. Formation of 3-Hydroxy-Sebacoyl Coa
   O2 + H2O + Sebacoyl Coenzyme A -> Hydrogen peroxide + 3-Hydroxy-Sebacoyl Coenzyme A  (peroxisome)
   Genes: (ACOX1 and ECH1) or (ACOX1 and EHHADH) or (ACOX1 and ECH1) or (ACOX1 and EHHADH)

601. Formation of 3-Hydroxy-Sebacic Acid
   H2O + 3-Hydroxy-Sebacoyl Coenzyme A -> H+ + CoA + 3-Hydroxy-Sebacic Acid  (peroxisome)

602. Fatty Acid Beta Oxidation (C24:1->C22:1), Peroxisomal
   NAD+ + CoA + O2 + H2O + Nervonyl coenzyme A -> H+ + NADH + Acetyl-CoA + Hydrogen peroxide + 13-Docosenoyl Coenzyme A  (peroxisome)
   Genes: ACOX1 and EHHADH and HSD17B4 and ACAA1

603. Fatty Acid Beta Oxidation (C22:1->C20:1), Peroxisomal
   NAD+ + CoA + O2 + H2O + 13-Docosenoyl Coenzyme A -> H+ + NADH + Acetyl-CoA + Hydrogen peroxide + 11-Eicosenoyl Coenzyme A  (peroxisome)
   Genes: ACOX1 and EHHADH and HSD17B4 and ACAA1

604. Fatty Acid Beta Xoidation (C20:1->C18:1), Peroxisomal
   NAD+ + CoA + O2 + H2O + 11-Eicosenoyl Coenzyme A -> H+ + NADH + Acetyl-CoA + Hydrogen peroxide + 9-Octadecenoyl Coenzyme A  (peroxisome)
   Genes: ACOX1 and EHHADH and HSD17B4 and ACAA1

605. Fatty Acid Beta Xoidation (C18:1->C16:1), Peroxisomal
   NAD+ + CoA + O2 + H2O + 9-Octadecenoyl Coenzyme A -> H+ + NADH + Acetyl-CoA + Hydrogen peroxide + 7-Hexadecenoyl Coenzyme A  (peroxisome)
   Genes: ACOX1 and EHHADH and HSD17B4 and ACAA1

606. Fatty Acid Beta Xoidation (C16:1->C14:1), Peroxisomal
   NAD+ + CoA + O2 + H2O + 7-Hexadecenoyl Coenzyme A -> H+ + NADH + Acetyl-CoA + Hydrogen peroxide + 5-Tetradecenoyl Coenzyme A  (peroxisome)
   Genes: ACOX1 and EHHADH and HSD17B4 and ACAA1

607. Fatty Acid Beta Xoidation (C14:1->C12:1), Peroxisomal
   NAD+ + CoA + O2 + H2O + 5-Tetradecenoyl Coenzyme A -> H+ + NADH + Acetyl-CoA + Hydrogen peroxide + 3-dodecenoyl CoA  (peroxisome)
   Genes: ACOX1 and EHHADH and HSD17B4 and ACAA1

608. Isomerization (C12:1), Peroxisomal
   3-dodecenoyl CoA -> Trans-Dodec-2-enoyl-CoA  (peroxisome)
   Genes: EHHADH or ECI2

609. Fatty Acid Beta Oxidation (C5->C5Oh), Mitochondrial
   H2O + 3-Methylbut-2-enoyl-CoA -> 3-Hydroxyisovaleryl Coenzyme A  (mitochondrion)

610. Transport of 3-Hydroxyisovalerylcoa from Mitochondria into the Cytosol
   3-Hydroxyisovaleryl Coenzyme A [mitochondrion] <-> 3-Hydroxyisovaleryl Coenzyme A [cytosol]
   Genes: DBI

611. Transport of Glutaryl Coenzyme A from Mitochondria into Cytosol
   Glutaryl-CoA mitochondria [mitochondrion] <-> Glutaryl-CoA mitochondria [cytosol]
   Genes: DBI

612. Transport of Isovaleryl Coenzyme A from Mitochondria into Cytosol
   Isovaleryl-CoA [mitochondrion] -> Isovaleryl-CoA [cytosol]
   Genes: DBI

613. Uptake of Vaccenic Acid
   ATP C10H12N5O13P3 [cytosol] + CoA [cytosol] + Vaccenic acid [extracellular space] -> AMP C10H12N5O7P [cytosol] + Diphosphate [cytosol] + 11-Octadecenoyl Coenzyme A [cytosol]
   Genes: SLC27A1 or SLC27A2 or SLC27A3 or SLC27A4 or SLC27A5 or SLC27A6

614. Activation of Succinate
   ATP C10H12N5O13P3 + CoA + Succinate -> AMP C10H12N5O7P + Diphosphate + Succinyl-CoA  (cytosol)

615. Hydrolysis of Fatty Acyl Coenzyme A (14:1)
   H2O + Tetradecenoyl Coenzyme A (N-C14:1) -> H+ + CoA + Tetradecenoate (n-C14:1)  (cytosol)
   Genes: ACOT1

616. Fatty-Acid- Coenzyme A Ligase (Hexadecenoate)
   ATP C10H12N5O13P3 + CoA + Hexadecenoate (n-C16:1) -> AMP C10H12N5O7P + Diphosphate + Hexadecenoyl-CoA (n-C16:1CoA)  (cytosol)
   Genes: ACSL1 or ACSBG2

617. Formation of 7-Hydroxy-Octanoate
   O2 + H+ + NADPH + Octanoate (n-C8:0) -> H2O + NADP+ + 7-Hydroxy-Octanoate  (cytosol)

618. Palmitoyl Coenzyme A Hydrolase
   H2O + 9E-Octadecenoic Acid -> H+ + CoA + Elaidic acid  (cytosol)
   Genes: ACOT7 or ACOT2 or BAAT or ACOT4 or ACOT1 or ACOT6 or LOC344967

619. Fatty-Acid- Coenzyme A Ligase
   ATP C10H12N5O13P3 + CoA + Elaidic acid -> AMP C10H12N5O7P + Diphosphate + Trans-Octadec-2-enoyl-CoA  (cytosol)
   Genes: ACSL1

620. Medium-Chain Acyl Coenzyme A Dehydrogenase
   FAD + Docosanoyl Coenzyme A -> FADH2 + Trans-docos-2-enoyl-CoA  (mitochondrion)
   Genes: ACADVL or ACADL or ACADM or ACAD9

621. Enoyl Coenzyme A Hydratase
   H2O + Trans-docos-2-enoyl-CoA -> 3-hydroxydocosanoyl-CoA (4-)  (mitochondrion)
   Genes: HADHA or ECHS1

622. 3-Hydroxyacyl Coenzyme A Dehydrogenase
   NAD+ + 3-hydroxydocosanoyl-CoA (4-) -> H+ + NADH + 3-oxodocosanoyl-CoA(4-)  (mitochondrion)
   Genes: HSD17B10 or HADHA or HADH

623. Acetyl Coenzyme A C-Acyltransferase
   CoA + 3-oxodocosanoyl-CoA(4-) -> Acetyl-CoA + Arachidyl coenzyme A  (mitochondrion)
   Genes: HADHA or HADHB or ACAA2

624. Enoyl Coenzyme A Hydratase
   6 H2O + 6 NAD+ + 6 CoA + 5 FAD + 9E-Tetradecenoyl Coenzyme A -> 6 H+ + 6 NADH + 7 Acetyl-CoA + 5 FADH2  (mitochondrion)
   Genes: ACAA1 or HSD17B10 or ACADVL or HADHA or ACADL or ACADM or ECHS1 or HADHB or HADH or ACAA2 or ACAD9

625. Enoyl Coenzyme A Hydratase
   8 H2O + 8 NAD+ + 8 CoA + 7 FAD + 9E-Octadecenoic Acid -> 8 H+ + 8 NADH + 9 Acetyl-CoA + 7 FADH2  (mitochondrion)
   Genes: ACAA1 or HSD17B10 or ACADVL or HADHA or ACADL or ACADM or ECHS1 or HADHB or HADH or ACAA2 or ACAD9

626. Electron Transfer Flavoprotein
   FADH2 + Electron transfer flavoprotein oxidized -> FAD + Electron transfer flavoprotein reduced  (mitochondrion)
   Genes: (ETFB and ETFA) or (ETFB and ETFA)

627. Electron Transfer Flavoprotein-Ubiquinone Oxidoreductase
   Ubiquinone-10 + Electron transfer flavoprotein reduced -> Ubiquinol-10 + Electron transfer flavoprotein oxidized  (mitochondrion)
   Genes: ETFDH

628. C160 Fatty Acid Activation
   ATP C10H12N5O13P3 + CoA + Hexadecanoate (n-C16:0) -> AMP C10H12N5O7P + Diphosphate + Palmitoyl-CoA (n-C16:0CoA)  (cytosol)
   Genes: ACSL3 or ACSL5 or ACSL1 or ACSL3 or ACSL4 or ACSBG2

629. Hydrolysis of Hexadecenoyl Coenzyme A (N-C16:1CoA) to Hexadecanoate
   H2O + Palmitoyl-CoA (n-C16:0CoA) -> H+ + CoA + Hexadecanoate (n-C16:0)  (cytosol)

630. Fatty-Acid- Coenzyme A Ligase, EC 6.2.1.3
   ATP C10H12N5O13P3 + CoA + Linoleic acid (all cis C18:2) n-6 -> AMP C10H12N5O7P + Diphosphate + Linoleic coenzyme A  (cytosol)
   Genes: ACSL1 or ACSL4 or ACSBG2 or ACSL3

631. RE3161
   H+ + Linoleic coenzyme A + Malonyl CoA C24H33N7O19P3S -> CO2 + CoA + 3-oxoeicosa-cis,cis-11,14-dienoyl-CoA  (cytosol)
   Genes: ELOVL4 or ELOVL6 or ELOVL5 or ELOVL2

632. RE3162
   H+ + NADPH + 3-oxoeicosa-cis,cis-11,14-dienoyl-CoA <-> NADP+ + (3S)-hydroxy-eicosa-cis,cis-11,14-dienoyl-CoA  (cytosol)

633. RE3163
   (3S)-hydroxy-eicosa-cis,cis-11,14-dienoyl-CoA <-> H2O + Trans,cis,cis-2,11,14-eicosatrienoyl-CoA  (cytosol)

634. RE3164
   H+ + NADPH + Trans,cis,cis-2,11,14-eicosatrienoyl-CoA <-> NADP+ + Cis,cis-11,14-eicosadienoyl-CoA  (cytosol)

635. Acylcoa Hydrolase, Cis, Cis-11, 14-Eicosadienoyl Coenzyme A
   H2O + Cis,cis-11,14-eicosadienoyl-CoA -> H+ + CoA + Cis,Cis-11,14-Eicosadienoic Acid  (cytosol)

636. Hydrolysis of Trans, Cis, Cis-2, 11, 14-Eicosatrienoyl Coenzyme A to Trans, Cis, Cis-2, 11, 14-Eicosatrienoic Acid
   H2O + Trans,cis,cis-2,11,14-eicosatrienoyl-CoA -> H+ + CoA + Trans,Cis,Cis-2,11,14-Eicosatrienoic Acid  (cytosol)
   Genes: ACOT1 or ACOT7 or ACOT11 or ACOT13

637. Palmitoyl Coenzyme A Hydrolase
   H2O + Linoleic coenzyme A -> H+ + CoA + Linoleic acid (all cis C18:2) n-6  (cytosol)
   Genes: ACOT7 or ACOT2 or BAAT or ACOT4 or ACOT1 or ACOT6 or LOC344967

638. Formation of 9 (10)-Epome
   O2 + H+ + NADPH + Linoleic acid (all cis C18:2) n-6 -> H2O + NADP+ + 9(10)-EpOME  (cytosol)
   Genes: CYP2D6

639. Fatty-Acid- Coenzyme A Ligase
   ATP C10H12N5O13P3 + CoA + Linoelaidic acid (all trans C18:2) -> AMP C10H12N5O7P + Diphosphate + Linoelaidyl coenzyme A  (cytosol)
   Genes: ACSL1

640. Palmitoyl Coenzyme A Hydrolase
   H2O + Linoelaidyl coenzyme A -> H+ + CoA + Linoelaidic acid (all trans C18:2)  (cytosol)
   Genes: ACOT7 or ACOT2 or BAAT or ACOT4 or ACOT1 or ACOT6 or LOC344967

641. Fatty-Acid- Coenzyme A Ligase
   ATP C10H12N5O13P3 + CoA + Stearidonic acid C18:4, n-3 -> AMP C10H12N5O7P + Diphosphate + Stearidonyl coenzyme A  (cytosol)
   Genes: ACSL1

642. RE3110
   H+ + Stearidonyl coenzyme A + Malonyl CoA C24H33N7O19P3S -> CO2 + CoA + 3-keto-eicosa-8,11,14,17-all-cis-tetraenoyl-CoA  (cytosol)
   Genes: ELOVL4 or ELOVL6 or ELOVL5 or ELOVL2

643. RE3112
   H+ + NADPH + 3-keto-eicosa-8,11,14,17-all-cis-tetraenoyl-CoA <-> NADP+ + 3(S)-hydroxy-all-cis-8,11,14,17-eicosatetraenoyl-CoA  (cytosol)

644. RE3113
   3(S)-hydroxy-all-cis-8,11,14,17-eicosatetraenoyl-CoA <-> H2O + Eicosa-2E,8Z,11Z,14Z,17Z-pentaenoyl-CoA  (cytosol)

645. Palmitoyl Coenzyme A Hydrolase
   H2O + Stearidonyl coenzyme A -> H+ + CoA + Stearidonic acid C18:4, n-3  (cytosol)
   Genes: ACOT7 or ACOT2 or BAAT or ACOT4 or ACOT1 or ACOT6 or LOC344967

646. Long-Chain-Fatty-Acid---Coa Ligase
   8 H+ + ATP C10H12N5O13P3 + CoA + Stearidonic acid C18:4, n-3 -> AMP C10H12N5O7P + Diphosphate + Stearoyl-CoA (n-C18:0CoA)  (cytosol)
   Genes: ACSL4 or ACSL3 or ACSBG2 or SLC27A2 or ACSL1 or ACSL6 or ACSL5

647. Fatty-Acid- Coenzyme A Ligase, EC 6.2.1.15
   ATP C10H12N5O13P3 + CoA + Arachidonic acid -> AMP C10H12N5O7P + Diphosphate + C20:4-CoA  (cytosol)
   Genes: ACSL3 or ACSL3 or ACSL1 or ACSL4 or ACSL4 or ACSBG2

648. RE3151
   H+ + C20:4-CoA + Malonyl CoA C24H33N7O19P3S -> CO2 + CoA + 3-oxo-docosa-7,10,13,16-all-cis-tetraenoyl-CoA  (cytosol)
   Genes: ELOVL4 or ELOVL6 or ELOVL5 or ELOVL2

649. RE3152
   H+ + NADPH + 3-oxo-docosa-7,10,13,16-all-cis-tetraenoyl-CoA <-> NADP+ + 3(S)-hydroxy-docosa-7,10,13,16-all-cis-tetraenoyl-CoA  (cytosol)

650. RE3153
   3(S)-hydroxy-docosa-7,10,13,16-all-cis-tetraenoyl-CoA <-> H2O + 2E,7Z,10Z,13Z,16Z-docosapentaenoyl-CoA  (cytosol)

651. Palmitoyl Coenzyme A Hydrolase
   H2O + C20:4-CoA -> H+ + CoA + Arachidonic acid  (cytosol)
   Genes: ACOT7 or ACOT2 or BAAT or ACOT4 or ACOT1 or ACOT6 or LOC344967

652. Fatty-Acid- Coenzyme A Ligase
   ATP C10H12N5O13P3 + CoA + Timnodonic acid C20:5, n-3 -> AMP C10H12N5O7P + Diphosphate + Timnodonyl coenzyme A  (cytosol)
   Genes: ACSL1

653. RE3120
   H+ + Timnodonyl coenzyme A + Malonyl CoA C24H33N7O19P3S -> CO2 + CoA + 3-oxo-docosa-7,10,13,16,19-all-cis-pentaenoyl-CoA  (cytosol)
   Genes: ELOVL4 or ELOVL6 or ELOVL5 or ELOVL2

654. RE3121
   H+ + NADPH + 3-oxo-docosa-7,10,13,16,19-all-cis-pentaenoyl-CoA <-> NADP+ + 3(S)-hydroxy-docosa-7,10,13,16,19-all-cis-pentaenoyl-CoA  (cytosol)

655. RE3122
   3(S)-hydroxy-docosa-7,10,13,16,19-all-cis-pentaenoyl-CoA <-> H2O + 2-trans-7,10,13,16,19-all-cis-docosahexaenoyl-CoA  (cytosol)

656. Palmitoyl Coenzyme A Hydrolase
   H2O + Timnodonyl coenzyme A -> H+ + CoA + Timnodonic acid C20:5, n-3  (cytosol)
   Genes: ACOT7 or ACOT2 or BAAT or ACOT4 or ACOT1 or ACOT6 or LOC344967

657. 2-Hydroxyphytanoyl Coenzyme A Lyase, EC 4.1.2
   2-Hydroxyphytanoyl-CoA -> formcoa + Pristanal c  (peroxisome)
   Genes: HYAL6P

658. Long-Chain-Aldehyde Dehydrogenase
   NAD+ + H2O + Pristanal c <-> 2 H+ + NADH + Pristanic acid  (peroxisome)

659. Fatty Acid Activation (C15), Peroxisomal
   CoA + ATP C10H12N5O13P3 + Pristanic acid -> AMP C10H12N5O7P + Diphosphate + Pristanoyl-CoA; 2,6,10,14-tetramethylpentadecanoyl-CoA  (peroxisome)
   Genes: SLC27A2

660. Peroxisomal Lumped Long Chain Fatty Acid Oxidation
   3 NAD+ + 3 CoA + 2 O2 + 3 H2O + Pristanoyl-CoA; 2,6,10,14-tetramethylpentadecanoyl-CoA -> 3 H+ + 3 NADH + Acetyl-CoA + 2 Hydrogen peroxide + 4,8 dimethylnonanoyl-CoA + 2 Propanoyl-CoA  (peroxisome)
   Genes: HSD17B4 and ACOX3 and ACAA1 and EHHADH

661. Peroxisomal Acyl Coenzyme A Thioesterase
   H2O + Pristanoyl-CoA; 2,6,10,14-tetramethylpentadecanoyl-CoA -> H+ + CoA + Pristanic acid  (peroxisome)
   Genes: ACOT2

662. Fatty Acid Beta Oxidation (C15Br->C13Br), Peroxisomal
   NAD+ + CoA + O2 + H2O + Pristanoyl-CoA; 2,6,10,14-tetramethylpentadecanoyl-CoA -> H+ + NADH + Hydrogen peroxide + Propanoyl-CoA + 4,8,12-Trimethyl Tridecanoyl Coenzyme A  (peroxisome)
   Genes: ACOX3 and EHHADH and HSD17B4 and ACAA1

663. Fatty Acid Beta Oxidation (C13Br->C11Br), Peroxisomal
   NAD+ + CoA + O2 + H2O + 4,8,12-Trimethyl Tridecanoyl Coenzyme A -> H+ + NADH + Acetyl-CoA + Hydrogen peroxide + 2,6,10-Trimethyl Undecanoyl Coenzyme A  (peroxisome)
   Genes: ACOX3 and EHHADH and HSD17B4 and ACAA1

664. Fatty Acid Beta Oxidation (C11Br->C9Br), Peroxisomal
   H+ + NAD+ + CoA + O2 + H2O + 2,6,10-Trimethyl Undecanoyl Coenzyme A -> NADH + Hydrogen peroxide + 4,8 dimethylnonanoyl-CoA + Propanoyl-CoA  (peroxisome)
   Genes: ACOX3 and EHHADH and HSD17B4 and ACAA1

665. Malonyl Coenzyme A Decarboxylase Cytoplasmic, EC 4.1.1.9
   H+ + Malonyl CoA C24H33N7O19P3S -> CO2 + Acetyl-CoA  (cytosol)
   Genes: MLYCD

666. Acetyl Coenzyme A Carboxylase, EC 6.4.1.2
   ATP C10H12N5O13P3 + Bicarbonate + Acetyl-CoA -> H+ + ADP C10H12N5O10P2 + Phosphate + Malonyl CoA C24H33N7O19P3S  (cytosol)
   Genes: ACACA or ACACA or (ACACA and ACACB) or (ACACA and ACACB) or ACACA or (ACACB and ACACA) or (ACACA and ACACB) or ACACA or (ACACA and ACACB) or ACACA

667. Phytanoyl Coenzyme A Dioxygenase, Peroxisomal, EC 1.14.11.18
   O2 + 2-Oxoglutarate + Phytanoyl-CoA(4-) -> CO2 + 2-Hydroxyphytanoyl-CoA + Succinate  (peroxisome)
   Genes: PHYH

668. Fatty Acid Alpha Oxidation (2-Hydroxyphytanoyl Coenzyme A) (NADP), Peroxisomal
   H2O + 2-Hydroxyphytanoyl-CoA + NADP+ -> 2 H+ + formcoa + NADPH + Pristanic acid  (peroxisome)
   Genes: HACL1 and ALDH3A2

669. Fatty Acid Alpha Oxidation (2-Hydroxyphytanoyl Coenzyme A) (NAD), Peroxisomal
   NAD+ + H2O + 2-Hydroxyphytanoyl-CoA -> 2 H+ + NADH + formcoa + Pristanic acid  (peroxisome)
   Genes: HACL1 and ALDH3A2

670. Peroxisomal Acyl Coenzyme A Thioesterase
   H2O + Phytanoyl-CoA(4-) -> H+ + CoA + Phytanic acid  (peroxisome)
   Genes: ACOT2

671. Fatty Acid Activation (C16Br), Peroxisomal
   CoA + ATP C10H12N5O13P3 + Phytanic acid -> AMP C10H12N5O7P + Diphosphate + Phytanoyl-CoA(4-)  (peroxisome)
   Genes: SLC27A2

Boundary reactions, extracellular space, both ways: Decanoate (n-C10:0); Cis,Cis-11,14-Eicosadienoic Acid.